One subsystem of Path2Models BMID000000140670, a genome-scale metabolic model of Salmonella gallinarum (strain 287/91 / NCTC 13346): 19 reactions and 24 genes.
The model assigns no subsystems; reactions are grouped by the KEGG pathway of their KEGG reaction, so a group may be only a fragment of its pathway. Arrows are two-way because the pipeline did not curate directions.

1. 4-imidazolone-5-propanoate amidohydrolase, EC 3.5.2.7
   H(+) + H2O + 4-Imidazolone-5-propanoate <-> H(+) + N-formimidoyl-L-glutamate(1-)  (intracellular)
   Genes: SG0765 or MetaCyc_GH9O_2729_MONOMER

2. N-Formimino-L-glutamate formiminohydrolase, EC 3.5.3.8
   H2O + N-formimidoyl-L-glutamate(1-) <-> formamide + L-glutamate  (intracellular)
   Genes: SG0766 or MetaCyc_GH9O_2728_MONOMER

3. 5-Amino-2-oxopentanoate:2-oxoglutarate aminotransferase, EC 2.6.1.9
   3-(imidazol-4-yl)-2-oxopropyl phosphate(2-) + L-glutamate <-> L-histidinol phosphate(1-) + 2-oxoglutarate  (intracellular)
   Genes: SG2103 or MetaCyc_GH9O_958_MONOMER

4. R00270
   H(+) + H2O + 4-oxoglutaramate <-> H(+) + NH4(+) + 2-oxoglutarate  (intracellular)

5. L-histidine ammonia-lyase (urocanate-forming), EC 4.3.1.3
   NH4(+) + trans-urocanate <-> L-histidine zwitterion  (intracellular)
   Genes: SG0769 or MetaCyc_GH9O_2725_MONOMER

6. L-histidinal:NAD+ oxidoreductase, EC 1.1.1.23
   H2O + L-histidinal + NAD(+) <-> 2 H(+) + NADH(2-) + L-histidine zwitterion  (intracellular)
   Genes: SG2102 or MetaCyc_GH9O_959_MONOMER

7. L-Histidinol:NAD+ oxidoreductase, EC 1.1.1.23
   H(+) + NADH(2-) + L-histidinal <-> L-histidinol(1+) + NAD(+)  (intracellular)
   Genes: SG2102 or MetaCyc_GH9O_959_MONOMER

8. L-Histidinol-phosphate phosphohydrolase, EC 3.1.3.15
   L-histidinol(1+) + phosphate <-> L-histidinol phosphate(1-) + H2O  (intracellular)
   Genes: SG2104 or MetaCyc_GH9O_957_MONOMER

9. N-Formimino-L-glutamate iminohydrolase, EC 3.5.3.13
   H2O + N-formimidoyl-L-glutamate(1-) <-> N-formyl-L-glutamate(2-) + NH4(+)  (intracellular)

10. N-Formyl-L-glutamate amidohydrolase, EC 3.5.1.68
   formate + L-glutamate <-> N-formyl-L-glutamate(2-) + H2O  (intracellular)

11. R04558, EC 2.4.2.-, 4.1.3.-
   H(+) + D-erythro-1-(imidazol-4-yl)glycerol 3-phosphate(2-) + 5-amino-1-(5-phospho-D-ribosyl)imidazole-4-carboxamide(2-) + L-glutamate <-> 5-[(5-phospho-1-deoxy-D-ribulos-1-ylimino)methylamino]-1-(5-phospho-D-ribosyl)imidazole-4-carboxamide + L-glutamine zwitterion  (intracellular)
   Genes: SG2107 or SG2105 or MetaCyc_GH9O_954_MONOMER or MetaCyc_GH9O_956_MONOMER

12. N-(5'-Phospho-D-ribosylformimino)-5-amino-1- (5''-phospho-D-ribosyl)-4-imidazolecarboxamide ketol-isomerase, EC 5.3.1.16
   1-(5-phospho-D-ribosyl)-5-[(5-phospho-D-ribosylamino)methylideneamino]imidazole-4-carboxamide(4-) <-> 5-[(5-phospho-1-deoxy-D-ribulos-1-ylimino)methylamino]-1-(5-phospho-D-ribosyl)imidazole-4-carboxamide  (intracellular)
   Genes: SG2106 or MetaCyc_GH9O_955_MONOMER

13. 5-Formiminotetrahydrofolate:L-glutamate N-formiminotransferase, EC 2.1.2.5, 4.3.1.4
   L-glutamate + 5-formimidoyltetrahydrofolate(2-) <-> N-formimidoyl-L-glutamate(1-) + (6S)-5,6,7,8-tetrahydrofolate  (intracellular)
   Genes: SG0766

14. 4,5-Dihydro-4-oxo-5-imidazolepropanoate hydro-lyase, EC 4.2.1.49
   H(+) + 4-Imidazolone-5-propanoate <-> H(+) + H2O + trans-urocanate  (intracellular)
   Genes: SG0768 or MetaCyc_GH9O_2726_MONOMER

15. 1-(5-phospho-D-ribosyl)-ATP:diphosphate phospho-alpha-D-ribosyl-transferase, EC 2.4.2.17
   ATP + 5-phosphoribosyl diphosphate <-> diphosphate(3-) + 1-(5-phospho-D-ribosyl)-ATP  (intracellular)
   Genes: SG2101 or MetaCyc_GH9O_960_MONOMER

16. Phosphoribosyl-ATP pyrophosphohydrolase, EC 3.6.1.31
   H(+) + diphosphate(3-) + 1-(5-phosphoribosyl)-5'-AMP <-> 1-(5-phospho-D-ribosyl)-ATP + H2O  (intracellular)
   Genes: SG2108 or MetaCyc_GH9O_953_MONOMER

17. D-erythro-1-(Imidazol-4-yl)glycerol 3-phosphate hydro-lyase, EC 4.2.1.19
   3-(imidazol-4-yl)-2-oxopropyl phosphate(2-) + H2O <-> D-erythro-1-(imidazol-4-yl)glycerol 3-phosphate(2-)  (intracellular)
   Genes: SG2104 or MetaCyc_GH9O_957_MONOMER

18. 1-(5-phospho-D-ribosyl)-AMP 1,6-hydrolase, EC 3.5.4.19
   1-(5-phospho-D-ribosyl)-5-[(5-phospho-D-ribosylamino)methylideneamino]imidazole-4-carboxamide(4-) <-> 1-(5-phosphoribosyl)-5'-AMP + H2O  (intracellular)
   Genes: SG2108 or MetaCyc_GH9O_953_MONOMER

19. R04282
   H(+) + H2O + 4-Imidazolone-5-propanoate <-> H(+) + formyl-isoglutamine  (intracellular)

Genes: SG0766, MetaCyc_GH9O_2728_MONOMER, SG0765, MetaCyc_GH9O_2729_MONOMER, SG0768, MetaCyc_GH9O_2726_MONOMER, SG0769, MetaCyc_GH9O_2725_MONOMER, SG2101, MetaCyc_GH9O_960_MONOMER, SG2102, MetaCyc_GH9O_959_MONOMER, SG2104, MetaCyc_GH9O_957_MONOMER, SG2103, MetaCyc_GH9O_958_MONOMER, SG2106, MetaCyc_GH9O_955_MONOMER, SG2108, MetaCyc_GH9O_953_MONOMER, SG2107, SG2105, MetaCyc_GH9O_954_MONOMER, MetaCyc_GH9O_956_MONOMER

Subsystem: Histidine metabolism